Thiamine metabolism in Staphylococcus saprophyticus
Subsystem of Staphylococcus_saprophyticus (RamanLab/Metabolic-Modelling-of-the-ISS-Microbiome), a genome-scale metabolic model of Staphylococcus saprophyticus. It holds 7 reactions and 6 genes.
The model file names no subsystems; reactions are grouped by the subsystem or pathway that their identifiers have in BiGG, VMH, KEGG or MetaCyc, so a group may be only a fragment of its pathway.

- Glycine → 3 H+ + Iminoglycine in the cytosol. glycine oxidase (EC 1.4.3.19), encoded by NCTC7666_00085.
- ATP + Thiamin ⇌ AMP + TPP + H+ in the cytosol. ATP:thiamine diphosphotransferase (EC 2.7.6.2), encoded by NCTC7666_01646.
- H2O + Thiamin → H+ + Toxopyrimidine + 4-Methyl-5--2-hydroxyethyl-thiazole in the cytosol. Thiamin hydrolase (EC 3.5.99.2), encoded by NCTC7666_00846.
- ATP + Toxopyrimidine ⇌ ADP + H+ + 4-Amino-5-phosphomethyl-2-methylpyrimidine in the cytosol. ATP:4-amino-5-hydroxymethyl-2-methylpyrimidine 5-phosphotransferase (EC 2.7.1.49), encoded by NCTC7666_00847.
- ATP + H+ + 4-Amino-5-phosphomethyl-2-methylpyrimidine ⇌ ADP + 4-Amino-2-methyl-5-diphosphomethylpyrimidine in the cytosol. ATP:4-amino-2-methyl-5-phosphomethylpyrimidine phosphotransferase (EC 2.7.4.7), encoded by NCTC7666_00847.
- 4-Methyl-5--2-phosphoethyl-thiazole + 4-Amino-2-methyl-5-diphosphomethylpyrimidine ⇌ PPi + Thiamine phosphate in the cytosol. 2-methyl-4-amino-5-hydroxymethylpyrimidine-diphosphate:4-methyl-5-(2-phosphoethyl)-thiazole 2-methyl-4-aminopyridine-5-methenyltransferase (EC 2.5.1.3), encoded by NCTC7666_00849.
- ATP + 4-Methyl-5--2-hydroxyethyl-thiazole ⇌ ADP + H+ + 4-Methyl-5--2-phosphoethyl-thiazole in the cytosol. ATP:4-methyl-5-(2-hydroxyethyl)-thiazole 2-phosphotransferase (EC 2.7.1.50), encoded by NCTC7666_00848.